Fructose and mannose metabolism in Enterococcus faecalis B 4 111
Subsystem of AGORA2 Enterococcus faecalis B 4 111, a genome-scale metabolic model of Enterococcus faecalis B 4 111, version 2.01. It holds 7 reactions and 6 genes.

1. D-Fructose 1-Phosphate D-Glyceraldehyde-3-Phosphate-Lyase (FBA2), EC 4.1.2.13
   D-Fructose 1-phosphate <=> Dihydroxyacetone phosphate + D-Glyceraldehyde  (cytosol)
   Genes: WOA_RS10430

2. Hexokinase (D-Mannose:ATP) (HEX4), EC 2.7.1.1, 2.7.1.7
   ATP + D-Mannose => ADP + H+ + D-Mannose 6-phosphate  (cytosol)

3. Mannose-6-Phosphate Isomerase (MAN6PI), EC 5.3.1.8
   D-Mannose 6-phosphate <=> D-Fructose 6-phosphate  (cytosol)
   Genes: WOA_RS15695

4. mannitol-1-phosphate 5-dehydrogenase (M1PD), EC 1.1.1.17
   D-Mannitol 1-phosphate + NAD+ <=> D-Fructose 6-phosphate + H+ + NADH  (cytosol)
   Genes: WOA_RS07260

5. sorbitol-6-phosphate dehydrogenase (SBTPD), EC 1.1.1.140
   NAD+ + D-Sorbitol 6-phosphate <=> D-Fructose 6-phosphate + H+ + NADH  (cytosol)
   Genes: WOA_RS05575

6. Phosphomannomutase (PMANM), EC 5.4.2.8
   D-Mannose 1-phosphate <=> D-Mannose 6-phosphate  (cytosol)
   Genes: WOA_RS15145

7. Hexokinase (D-Fructose:ATP) (HEX7), EC 2.7.1.1, 2.7.1.4
   ATP + D-Fructose => ADP + D-Fructose 6-phosphate + H+  (cytosol)
   Genes: WOA_RS10465